The Consensus Genome-Scale Metabolic Model of Yeast (hongzhonglu/digital_cell_course): Pantothenate and coa biosynthesis
Organism: Saccharomyces cerevisiae S288C
11 reactions and 11 genes.

reaction | equation | compartment | EC | gene rule | PMID
r_0019: 2-dehydropantoate 2-reductase | 2-dehydropantoate + H+ + NADPH → (R)-pantoate + NADP(+) | cytoplasm | 1.1.1.169 | PAN5 | -
r_0843: pantothenate synthase | (R)-pantoate + ATP + beta-alanine → (R)-pantothenate + AMP + diphosphate + H+ | cytoplasm | 6.3.2.1 | PAN6 | -
r_0842: pantothenate kinase | (R)-pantothenate + ATP → (R)-4'-phosphopantothenic acid + ADP + H+ | cytoplasm | 2.7.1.33 | CAB1 | -
r_0905: phosphopantothenate-cysteine ligase | (R)-4'-phosphopantothenic acid + CTP + L-cysteine → CMP + diphosphate + H+ + N-[(R)-4-phosphonopantothenoyl]-L-cysteine | cytoplasm | 6.3.2.5 | CAB2 | -
r_0906: phosphopantothenoylcysteine decarboxylase | H+ + N-[(R)-4-phosphonopantothenoyl]-L-cysteine → carbon dioxide + pantetheine 4'-phosphate | cytoplasm | 4.1.1.36 | CAB3 and SIS2 and VHS3 | -
r_0841: pantetheine-phosphate adenylyltransferase | ATP + H+ + pantetheine 4'-phosphate → 3'-dephospho-CoA + diphosphate | cytoplasm | 2.7.7.3 | CAB4 | 19266201
r_1736: dephospho-CoA kinase | 3'-dephospho-CoA + ATP → ADP + coenzyme A + H+ | cytoplasm | - | CAB5 | -
r_0063: 3-methyl-2-oxobutanoate hydroxymethyltransferase | 3-methyl-2-oxobutanoate + 5,10-methylenetetrahydrofolate + H2O → 2-dehydropantoate + THF | mitochondrion | 2.1.2.11 | ECM31 | -
r_0119: acyl carrier protein synthase | coenzyme A + H2O → adenosine 3',5'-bismonophosphate + 2 H+ + pantetheine 4'-phosphate | mitochondrion | 2.7.8.7 | PPT2 | -
r_1997: panthetheine-phosphate adenylyltransferase | ATP + H+ + pantetheine 4'-phosphate → 3'-dephospho-CoA + diphosphate | mitochondrion | - | - | -
r_0334: dephospho-CoA kinase | 3'-dephospho-CoA + ATP → ADP + coenzyme A + H+ | mitochondrion | 2.7.1.24 | CAB5 | -

Genes: PAN5, ECM31, PPT2, CAB5, CAB4, CAB1, PAN6, CAB2, CAB3, SIS2, VHS3